Organism: Saccharomyces cerevisiae S288C
Source: YMDB

## Proteins
Probable 1-acyl-sn-glycerol-3-phosphate acyltransferase (SLC1, YDL052C, P33333); Glycerol-3-phosphate O-acyltransferase 1 (GPT1, YBL011W, P32784); Glycerol-3-phosphate O-acyltransferase 2 (GPT2, YKR067W, P36148); Lysophospholipid acyltransferase (ALE1, YOR175C, Q08548); CDP-diacylglycerol--glycerol-3-phosphate 3-phosphatidyltransferase (PGS1, YCL004W, P25578); Phosphatidate cytidylyltransferase (CDS1, YBR029C, P38221); Cardiolipin synthase (CRD1, YDL142C, Q07560); Lipase 5 (TGL5, YOR081C, Q12043); Lipase 4 (TGL4, YKR089C, P36165); Phosphatidylglycerophosphatase GEP4, mitochondrial (GEP4, YHR100C, P38812); Taz1p (N1NWI7); Cld1p (N1P9W4); Mitochondrial distribution and morphology protein 35 (MDM35, YKL053C-A, O60200); Mitochondrial distribution and morphology protein 10 (MDM10, YAL010C, P18409); Maintenance of mitochondrial morphology protein 1 (MMM1, YLL006W, P41800); Mitochondrial distribution and morphology protein 34 (MDM34, YGL219C, P53083); Phosphatidate cytidylyltransferase, mitochondrial (TAM41, YGR046W, P53230); Protein UPS1, mitochondrial (UPS1, YLR193C, Q05776); Lysophosphatidic acid:oleoyl-CoA acyltransferase 1 (LOA1, YPR139C, Q06508); Mitochondrial distribution and morphology protein 12 (MDM12, YOL009C, Q92328)

## Metabolites
Coenzyme A; Glycerol 3-phosphate; Pyrophosphate; LPA(16:0/0:0); Cytidine triphosphate; Palmityl-CoA; Dihydroxyacetone phosphate; Cytidine monophosphate; NADPH; NADP; hexadec-2-enoyl-CoA; palmitoyl-CoA; hydron; water; phosphate; PA(16:0/16:1(9Z)); CL(15:0/15:1(9Z)/15:1(9Z)/25:1(11Z)); 1-MLCL(0:0/15:0/15:1(9Z)/15:1(9Z)); 2-MLCL(15:0/15:1(9Z)/15:1(9Z)/0:0); CDP-DG(15:0/15:1(9Z)); CDP-DG(15:1(9Z)/25:1(11Z)); PA(15:0/15:1(9Z)); PGP(15:0/15:1(9Z)); PG(15:0/15:1(9Z)); Glycerone phosphate

## Reactions of these enzymes among the pathway's metabolites
1. PA(15:0/15:1(9Z)) + Hydrogen Ion + Cytidine triphosphate => Pyrophosphate + CDP-DG(15:0/15:1(9Z)); enzyme: Phosphatidate cytidylyltransferase (CDS1), Phosphatidate cytidylyltransferase, mitochondrial (TAM41)
2. CDP-DG(15:0/15:1(9Z)) + Glycerol 3-phosphate => PGP(15:0/15:1(9Z)) + Hydrogen Ion + Cytidine monophosphate; enzyme: CDP-diacylglycerol--glycerol-3-phosphate 3-phosphatidyltransferase (PGS1)
3. PGP(15:0/15:1(9Z)) + Water => Phosphate + PG(15:0/15:1(9Z)); enzyme: Phosphatidylglycerophosphatase GEP4, mitochondrial (GEP4)
4. PG(15:0/15:1(9Z)) + CDP-DG(15:1(9Z)/25:1(11Z)) => Cytidine monophosphate + Hydrogen Ion + CL(15:0/15:1(9Z)/15:1(9Z)/25:1(11Z)); enzyme: Cardiolipin synthase (CRD1)
5. CL(15:0/15:1(9Z)/15:1(9Z)/25:1(11Z)) => 1-MLCL(0:0/15:0/15:1(9Z)/15:1(9Z)); enzyme: Cld1p (N1P9W4)
6. 2-MLCL(15:0/15:1(9Z)/15:1(9Z)/0:0) => CL(15:0/15:1(9Z)/15:1(9Z)/25:1(11Z)); enzyme: Taz1p (N1NWI7)

Pathway: Cardiolipin Biosynthesis CL(15:0/15:1(9Z)/15:1(9Z)/25:1(11Z)) (PW011630)